NAD and NADP cofactor biosynthesis global in Sulfurimonas denitrificans DSM 1251
Subsystem of Thiomicrospira denitrificans ATCC 33889 SEED model (ModelSEED/ProjectNotebooks), a genome-scale metabolic model of Sulfurimonas denitrificans DSM 1251. It holds 6 reactions and 6 genes.

reaction | equation | compartment | EC | gene rule | PMID
L-aspartate oxidase | O2 + L-Aspartate => H2O2 + H+ + Iminoaspartate | cytosol | 1.4.3.16 | peg.1610 | -
quinolinate synthase | Glycerone-phosphate + Iminoaspartate => 2 H2O + Phosphate + H+ + Quinolinate | cytosol | 2.5.1.72 | peg.2028 | -
Nicotinate-nucleotide:pyrophosphate phosphoribosyltransferase | 2 H+ + PRPP + Quinolinate => CO2 + PPi + Nicotinate ribonucleotide | cytosol | 2.4.2.19 | peg.2029 | -
ATP:nicotinamide-nucleotide adenylyltransferase | ATP + Nicotinate ribonucleotide <=> PPi + Deamido-NAD | cytosol | 2.7.7.1 | peg.1383 | -
Deamino-NAD+:ammonia ligase (AMP-forming) | ATP + NH3 + Deamido-NAD => NAD + PPi + AMP | cytosol | 6.3.1.5 | peg.1142 | -
ATP:NAD+ 2'-phosphotransferase | ATP + NAD <=> NADP + ADP | cytosol | 2.7.1.23 | peg.1917 | -